Fluorobenzoate degradation - Klebsiella sp. M5al
KEGG pathway klm00364
Organism: Klebsiella sp. M5al (Prokaryotes > Bacteria > Enterobacteria > Klebsiella)
Projected from a reference pathway through KEGG orthologs, so not all of it need apply to this organism.
Only part of this genome's gene assignments is listed here.
Class: Metabolism > Xenobiotics biodegradation and metabolism

Reactions
- 2-Fluorobenzoate => 2-Fluorocyclohexadiene-cis,cis-1,2-diol-1-carboxylate. 2-Fluorobenzoate + NADH + H+ + Oxygen <=> 2-Fluorocyclohexadiene-cis,cis-1,2-diol-1-carboxylate + NAD+ (R08100, EC 1.14.12.10). Catalysed by benzoate/toluate 1,2-dioxygenase subunit alpha: BWI76_13705; benzoate/toluate 1,2-dioxygenase subunit beta: BWI76_13710; benzoate/toluate 1,2-dioxygenase reductase component: BWI76_13715.
- 2-Fluorobenzoate => 6-Fluorocyclohexadiene-cis,cis-1,2-diol-1-carboxylate. 2-Fluorobenzoate + NADH + H+ + Oxygen <=> 6-Fluorocyclohexadiene-cis,cis-1,2-diol-1-carboxylate + NAD+ (R08101, EC 1.14.12.10). Catalysed by benzoate/toluate 1,2-dioxygenase subunit alpha: BWI76_13705; benzoate/toluate 1,2-dioxygenase subunit beta: BWI76_13710; benzoate/toluate 1,2-dioxygenase reductase component: BWI76_13715.
- 3-Fluorocatechol => 2-Fluoro-cis,cis-muconate. 3-Fluorocatechol + Oxygen <=> 2-Fluoro-cis,cis-muconate (R08114, EC 1.13.11.1). Catalysed by catechol 1,2-dioxygenase: BWI76_13700.
- 5-Fluoromuconolactone => 2-Maleylacetate. 5-Fluoromuconolactone + H2O <=> 2-Maleylacetate + Hydrofluoric acid (R08120, EC 3.1.1.45). Catalysed by carboxymethylenebutenolidase: BWI76_01290, BWI76_24265.
- 4-Fluorocatechol => 3-Fluoro-cis,cis-muconate. 4-Fluorocatechol + Oxygen <=> 3-Fluoro-cis,cis-muconate (R08115, EC 1.13.11.1). Catalysed by catechol 1,2-dioxygenase: BWI76_13700.
- 3-Fluoro-cis,cis-muconate <=> 4-Fluoromuconolactone (R08116, EC 5.5.1.1). Catalysed by muconate cycloisomerase: BWI76_13690.
- 4-Fluoromuconolactone => 2-Maleylacetate. 4-Fluoromuconolactone + H2O <=> 2-Maleylacetate + Hydrofluoric acid (R08121, EC 3.1.1.45). Catalysed by carboxymethylenebutenolidase: BWI76_01290, BWI76_24265.
- 3-Fluorobenzoate => 3-Fluorocyclohexadiene-cis,cis-1,2-diol-1-carboxylate. 3-Fluorobenzoate + NADH + Oxygen + H+ <=> 3-Fluorocyclohexadiene-cis,cis-1,2-diol-1-carboxylate + NAD+ (R08108, EC 1.14.12.10). Catalysed by benzoate/toluate 1,2-dioxygenase subunit alpha: BWI76_13705; benzoate/toluate 1,2-dioxygenase subunit beta: BWI76_13710; benzoate/toluate 1,2-dioxygenase reductase component: BWI76_13715.
- 3-Fluorocyclohexadiene-cis,cis-1,2-diol-1-carboxylate => 3-Fluorocatechol. 3-Fluorocyclohexadiene-cis,cis-1,2-diol-1-carboxylate + NAD+ <=> 3-Fluorocatechol + NADH + CO2 + H+ (R08111, EC 1.3.1.25). Catalysed by dihydroxycyclohexadiene carboxylate dehydrogenase: benD (BWI76_13720).
- 3-Fluorobenzoate => 5-Fluorocyclohexadiene-cis,cis-1,2-diol-1-carboxylate. 3-Fluorobenzoate + NADH + H+ + Oxygen <=> 5-Fluorocyclohexadiene-cis,cis-1,2-diol-1-carboxylate + NAD+ (R08109, EC 1.14.12.10). Catalysed by benzoate/toluate 1,2-dioxygenase subunit alpha: BWI76_13705; benzoate/toluate 1,2-dioxygenase subunit beta: BWI76_13710; benzoate/toluate 1,2-dioxygenase reductase component: BWI76_13715.
- 5-Fluorocyclohexadiene-cis,cis-1,2-diol-1-carboxylate => 4-Fluorocatechol. 5-Fluorocyclohexadiene-cis,cis-1,2-diol-1-carboxylate + NAD+ <=> 4-Fluorocatechol + NADH + CO2 + H+ (R08112, EC 1.3.1.25). Catalysed by dihydroxycyclohexadiene carboxylate dehydrogenase: benD.
- 4-Fluorobenzoate => 4-Fluorocyclohexadiene-cis,cis-1,2-diol-1-carboxylate. 4-Fluorobenzoate + NADH + H+ + Oxygen <=> 4-Fluorocyclohexadiene-cis,cis-1,2-diol-1-carboxylate + NAD+ (R08110, EC 1.14.12.10). Catalysed by benzoate/toluate 1,2-dioxygenase subunit alpha: BWI76_13705; benzoate/toluate 1,2-dioxygenase subunit beta: BWI76_13710; benzoate/toluate 1,2-dioxygenase reductase component: BWI76_13715.
- 4-Fluorocyclohexadiene-cis,cis-1,2-diol-1-carboxylate => 4-Fluorocatechol. 4-Fluorocyclohexadiene-cis,cis-1,2-diol-1-carboxylate + NAD+ <=> 4-Fluorocatechol + NADH + CO2 + H+ (R08113, EC 1.3.1.25). Catalysed by dihydroxycyclohexadiene carboxylate dehydrogenase: benD.
